One subsystem of model (SysBioInra/RBApy), a genome-scale metabolic model of Arabidopsis thaliana: 5 reactions and 9 genes.

reaction | equation | compartment | EC | gene rule | PMID
short-chain dehydrogenase/reductase (SDR) family protein | Prostaglandin E2 + NADPH + H+_c => Prostaglandin F2alpha + NADP+ | cytosol | 1.1.1.189 | - | -
glutathione peroxidase, putative | 2 Glutathione + 5(S)-HPETE => Oxidized glutathione + 5(S)-HETE + H2O_c | cytosol | 1.11.1.9 | GPX8 or GPX1 or GPX2 or GPX4 or GPX5 or GPX6 or GPX7 | -
leukotriene-A4 hydrolase-related protein | Leukotriene A4 + H2O_c => Leukotriene B4 | cytosol | 3.3.2.6 | AT5G13520 | -
gamma-glutamyltranspeptidase family protein | Leukotriene C4 + H2O_c => Leukotriene D4 + Glutamate | cytosol | 2.3.2.2 | GGT1 | -
glutathione peroxidase, putative | 2 Glutathione + 15(S)-HPETE => Oxidized glutathione + (15S)-15-Hydroxy-5,8,11-cis-13-trans-eicosatetraenoate + H2O_c | cytosol | 1.11.1.9 | GPX8 or GPX1 or GPX2 or GPX4 or GPX5 or GPX6 or GPX7 | -

Subsystem: Arachidonic acid metabolism